Geraniol degradation in Escherichia coli 96 0939
Subsystem of AGORA2 Escherichia coli 96 0939, a genome-scale metabolic model of Escherichia coli 96 0939, version 2.01. It holds 4 reactions and 8 genes.

reaction | equation | compartment | EC | gene rule | PMID
geranyl-diphosphate diphosphate-lyase [(3R)-linalool-forming] | Geranyl diphosphate + H2O ⇌ (3R)-Linalool + Diphosphate | cytosol | - | WP_000424181.1 or BE40_RS11640 | -
geranial:NAD+ oxidoreductase | H2O + NAD+ + trans-Citral ⇌ Geranic acid + 2 H+ + NADH | cytosol | - | BE40_RS04995 or WP_000799956.1 | -
3-hydroxy-5-methylhex-4-enoyl-CoA:NAD+ oxidoreductase | 3-Hydroxy-5-methylhex-4-enoyl-CoA + NAD+ ⇌ 5-Methyl-3-oxo-4-hexenoyl-CoA + H+ + NADH | cytosol | - | BE40_RS02630 or BE40_RS10260 | -
3-hydroxy-3-(4-methylpent-3-en-1-yl)glutaryl-CoA acetate-lyase | 3-Hydroxy-3-(4-methylpent-3-en-1-yl)glutaryl-CoA ⇌ 7-Methyl-3-oxo-6-octenoyl-CoA + Acetate | cytosol | - | WP_000224714.1 or BE40_RS05880 | -